Fatty acid synthesis in an organism or community that the file does not name
Subsystem of T_maritima_iLJ478 (ankueken/network_reduction_by_balanced_complexes), a genome-scale metabolic model of an organism or community that the file does not name. It holds 4 reactions.
The model file names no subsystems; reactions are grouped by the subsystem or pathway that their identifiers have in BiGG, VMH, KEGG or MetaCyc, so a group may be only a fragment of its pathway.

1. Fatty acid biosynthesis (n-C10:0)
   11 H+ + Acetoacetyl-ACP + 3 Malonyl-[acyl-carrier protein] + 8 Nicotinamide adenine dinucleotide phosphate - reduced → 3 CO2 + Decanoyl-ACP (n-C10:0ACP) + 3 ACP + 4 H2O + 8 Nicotinamide adenine dinucleotide phosphate  (cytosol)

2. Fatty acid biosynthesis (n-C12:0)
   Decanoyl-ACP (n-C10:0ACP) + 3 H+ + Malonyl-[acyl-carrier protein] + 2 Nicotinamide adenine dinucleotide phosphate - reduced → CO2 + Dodecanoyl-ACP (n-C12:0ACP) + ACP + H2O + 2 Nicotinamide adenine dinucleotide phosphate  (cytosol)

3. Fatty acid biosynthesis (n-C14:0)
   Dodecanoyl-ACP (n-C12:0ACP) + 3 H+ + Malonyl-[acyl-carrier protein] + 2 Nicotinamide adenine dinucleotide phosphate - reduced → CO2 + ACP + H2O + Myristoyl-ACP (n-C14:0ACP) + 2 Nicotinamide adenine dinucleotide phosphate  (cytosol)

4. Fatty acid biosynthesis (n-C16:0)
   3 H+ + Malonyl-[acyl-carrier protein] + Myristoyl-ACP (n-C14:0ACP) + 2 Nicotinamide adenine dinucleotide phosphate - reduced → CO2 + ACP + H2O + 2 Nicotinamide adenine dinucleotide phosphate + Palmitoyl-ACP (n-C16:0ACP)  (cytosol)